Shewanella_baltica_S5_bc05_testmultiplegenomes (TheMEMOLab/SalmonMicrobialGenomeAtlas_SMGA): Nicotinate and nicotinamide metabolism
Organism: Shewanella baltica
13 reactions and 16 genes.
The model file names no subsystems; reactions are grouped by the subsystem or pathway that their identifiers have in BiGG, VMH, KEGG or MetaCyc, so a group may be only a fragment of its pathway.

1. ATP NAD plus 2 phosphotransferase (R_rxn00077), EC 2.7.1.23
   ATP + NAD+ <=> H+ + ADP + NADP+  (cytosol)
   Genes: Shewanella_baltica_S5_bc05__testmultiplegenomes.RAST.CDS.3171

2. NADPH NAD plus oxidoreductase (R_rxn00083), EC 1.6.1.1, 1.6.1.2, 1.6.1.3
   NAD+ + NADPH => NADH + NADP+  (cytosol)
   Genes: (Shewanella_baltica_S5_bc05__testmultiplegenomes.RAST.CDS.3588 or Shewanella_baltica_S5_bc05__testmultiplegenomes.RAST.CDS.3589) or (Shewanella_baltica_S5_bc05__testmultiplegenomes.RAST.CDS.3588 or Shewanella_baltica_S5_bc05__testmultiplegenomes.RAST.CDS.3589) or Shewanella_baltica_S5_bc05__testmultiplegenomes.RAST.CDS.3590

3. ATP nicotinamide nucleotide adenylyltransferase (R_rxn00105), EC 2.7.7.1, 2.7.7.18
   ATP + NMN => Diphosphate + NAD+  (cytosol)
   Genes: Shewanella_baltica_S5_bc05__testmultiplegenomes.RAST.CDS.1040

4. L aspartate oxygen oxidoreductase (R_rxn00338), EC 1.4.3.16
   O2 + L-Aspartate => H+ + Hydrogen peroxide + Iminoaspartate  (cytosol)
   Genes: Shewanella_baltica_S5_bc05__testmultiplegenomes.RAST.CDS.1231

5. glycerone phosphate iminosuccinate alkyltransferase cyclizing (R_rxn02988), EC 2.5.1.72
   Iminoaspartate + Dihydroxyacetone phosphate => 2 H2O + Phosphate + Quinolinate  (cytosol)
   Genes: Shewanella_baltica_S5_bc05__testmultiplegenomes.RAST.CDS.2173

6. Nicotinate nucleotide pyrophosphate phosphoribosyltransferase carboxylating (R_rxn02402), EC 2.4.2.19
   H+ + 5-Phospho-alpha-D-ribose 1-diphosphate + Quinolinate => Diphosphate + CO2 + Nicotinate D-ribonucleotide  (cytosol)
   Genes: Shewanella_baltica_S5_bc05__testmultiplegenomes.RAST.CDS.417

7. Nicotinamide D ribonucleotide amidohydrolase (R_rxn01669), EC 3.5.1.42
   H2O + NMN <=> Ammonium + Nicotinate D-ribonucleotide  (cytosol)
   Genes: Shewanella_baltica_S5_bc05__testmultiplegenomes.RAST.CDS.247

8. ATP nicotinamide nucleotide adenylyltransferase (R_rxn02155), EC 2.7.7.1, 2.7.7.18
   ATP + Nicotinate D-ribonucleotide <=> Diphosphate + Deamino-NAD+  (cytosol)
   Genes: Shewanella_baltica_S5_bc05__testmultiplegenomes.RAST.CDS.1040

9. deamido NAD plus ammonia ligase AMP forming (R_rxn00138), EC 6.3.1.5, 6.3.5.1
   ATP + Ammonium + Deamino-NAD+ => 2 H+ + Diphosphate + AMP + NAD+  (cytosol)
   Genes: Shewanella_baltica_S5_bc05__testmultiplegenomes.RAST.CDS.2642

10. Nicotinate D ribonucleotide phosphohydrolase (R_rxn02400), EC 3.1.3.5
   H2O + Nicotinate D-ribonucleotide => Phosphate + Nicotinate D-ribonucleoside  (cytosol)
   Genes: Shewanella_baltica_S5_bc05__testmultiplegenomes.RAST.CDS.1188 or (Shewanella_baltica_S5_bc05__testmultiplegenomes.RAST.CDS.1387 or Shewanella_baltica_S5_bc05__testmultiplegenomes.RAST.CDS.2690) or (Shewanella_baltica_S5_bc05__testmultiplegenomes.RAST.CDS.1935 or Shewanella_baltica_S5_bc05__testmultiplegenomes.RAST.CDS.1188)

11. Nicotinate D ribonucleoside orthophosphate ribosyltransferase (R_rxn01647), EC 2.4.2.1
   Phosphate + Nicotinate D-ribonucleoside <=> H+ + Alpha-D-Ribose 1-phosphate + Nicotinate  (cytosol)
   Genes: Shewanella_baltica_S5_bc05__testmultiplegenomes.RAST.CDS.1092 or Shewanella_baltica_S5_bc05__testmultiplegenomes.RAST.CDS.1903

12. N Ribosylnicotinamide orthophosphate ribosyltransferase (R_rxn01646), EC 2.4.2.1
   Phosphate + N Ribosylnicotinamide <=> H+ + Alpha-D-Ribose 1-phosphate + Nicotinamide  (cytosol)
   Genes: Shewanella_baltica_S5_bc05__testmultiplegenomes.RAST.CDS.1903 or Shewanella_baltica_S5_bc05__testmultiplegenomes.RAST.CDS.1092

13. Nicotinamide ribonucleotide phosphohydrolase (R_rxn01670), EC 3.1.3.5
   H2O + NMN => Phosphate + N Ribosylnicotinamide  (cytosol)
   Genes: (Shewanella_baltica_S5_bc05__testmultiplegenomes.RAST.CDS.2690 or Shewanella_baltica_S5_bc05__testmultiplegenomes.RAST.CDS.1387) or Shewanella_baltica_S5_bc05__testmultiplegenomes.RAST.CDS.1188